LF_bin_17_pep (JianfengLiu1/Biohydrogen_GEMs_iMeta): Valine, leucine, and isoleucine metabolism
Organism: an organism or community that the file does not name
13 reactions and 3 genes.
The model file names no subsystems; reactions are grouped by the subsystem or pathway that their identifiers have in BiGG, VMH, KEGG or MetaCyc, so a group may be only a fragment of its pathway.

1. 2-aceto-2-hydroxybutanoate synthase (ACHBS), EC 2.2.1.6
   2-Oxobutanoate + H+ + Pyruvate => (S)-2-Aceto-2-hydroxybutanoate + CO2  (cytosol)
   Genes: LF_bin_17_GM000047 or LF_bin_17_GM001503

2. Ketol-acid reductoisomerase (2-Acetolactate) (KARA2), EC 1.1.1.86
   (S)-2-Aceto-2-hydroxybutanoate + H+ + Nicotinamide adenine dinucleotide phosphate - reduced <=> (R)-2,3-Dihydroxy-3-methylpentanoate + Nicotinamide adenine dinucleotide phosphate  (cytosol)

3. Dihydroxy-acid dehydratase (2,3-dihydroxy-3-methylpentanoate) (DHAD2), EC 4.2.1.9
   (R)-2,3-Dihydroxy-3-methylpentanoate => (S)-3-Methyl-2-oxopentanoate + H2O  (cytosol)

4. Isoleucine transaminase (ILETA), EC 2.6.1.42
   2-Oxoglutarate + L-Isoleucine <=> (S)-3-Methyl-2-oxopentanoate + L-Glutamate  (cytosol)

5. Valine transaminase (VALTA), EC 2.6.1.42, 2.6.1.6
   2-Oxoglutarate + L-Valine <=> 3-Methyl-2-oxobutanoate + L-Glutamate  (cytosol)

6. 2-isopropylmalate synthase (IPPS), EC 2.3.3.13
   3-Methyl-2-oxobutanoate + Acetyl-CoA + H2O => 3-Carboxy-3-hydroxy-4-methylpentanoate + Coenzyme A + H+  (cytosol)

7. Leucine transaminase (irreversible) (LEUTAi), EC 2.6.1.42, 2.6.1.6, 2.6.1.67
   4-Methyl-2-oxopentanoate + L-Glutamate => 2-Oxoglutarate + L-Leucine  (cytosol)

8. Acetolactate synthase (ACLS), EC 2.2.1.6
   H+ + 2 Pyruvate => (S)-2-Acetolactate + CO2  (cytosol)
   Genes: LF_bin_17_GM000047 or LF_bin_17_GM001503

9. Ketol-acid reductoisomerase (2,3-dihydroxy-3-methylbutanoate) (KARA1), EC 1.1.1.383, 1.1.1.86
   (R)-2,3-Dihydroxy-3-methylbutanoate + Nicotinamide adenine dinucleotide phosphate <=> (S)-2-Acetolactate + H+ + Nicotinamide adenine dinucleotide phosphate - reduced  (cytosol)

10. MB2CFO
   Flavin adenine dinucleotide oxidized + 2-methylbutanoyl-CoA => Trans-2-Methylbut-2-enoyl-CoA + Flavin adenine dinucleotide reduced + 4 H+  (cytosol)
   Genes: LF_bin_17_GM001005

11. Dihydroxy-acid dehydratase (2,3-dihydroxy-3-methylbutanoate) (DHAD1), EC 4.2.1.9
   (R)-2,3-Dihydroxy-3-methylbutanoate => 3-Methyl-2-oxobutanoate + H2O  (cytosol)

12. 3-isopropylmalate dehydrogenase (IPMD), EC 1.1.1.85
   3-Carboxy-2-hydroxy-4-methylpentanoate + Nicotinamide adenine dinucleotide => 3-Carboxy-4-methyl-2-oxopentanoate + H+ + Nicotinamide adenine dinucleotide - reduced  (cytosol)

13. 2-Oxo-4-methyl-3-carboxypentanoate decarboxylation (OMCDC), EC 1.1.1.85
   3-Carboxy-4-methyl-2-oxopentanoate + H+ => 4-Methyl-2-oxopentanoate + CO2  (cytosol)